Arachidonic acid metabolism in Saccharomyces cerevisiae S288C
Subsystem of tarmodcandida (hongzhonglu/AlphaGEM), a genome-scale metabolic model of Saccharomyces cerevisiae S288C. It holds 6 reactions and 1 gene.

1. leukotriene A4 hydrolase, EC 3.3.2.6
   H2O + leukotriene A4 ⇌ (5S,6S)-di-HETE  (cytosol)
   Genes: Q59NB8
   Evidence: PMID 11601994

2. leukotriene A4 hydrolase, EC 3.3.2.6
   H2O + leukotriene A4 ⇌ (5S,6S)-di-HETE  (nucleus)
   Genes: Q59NB8
   Evidence: PMID 11601994

3. leukotriene A4 hydrolase, EC 3.3.2.6
   H2O + leukotriene A4 ⇌ Delta(6)-trans,Delta(8)-cis-leukotriene B4  (cytosol)
   Genes: Q59NB8
   Evidence: PMID 11601994

4. leukotriene A4 hydrolase, EC 3.3.2.6
   H2O + leukotriene A4 ⇌ Delta(6)-trans,Delta(8)-cis-leukotriene B4  (nucleus)
   Genes: Q59NB8
   Evidence: PMID 11601994

5. leukotriene A4 hydrolase, EC 3.3.2.6
   H2O + leukotriene A4 ⇌ leukotriene B4  (cytosol)
   Genes: Q59NB8
   Evidence: PMID 11601994

6. leukotriene A4 hydrolase, EC 3.3.2.6
   H2O + leukotriene A4 ⇌ leukotriene B4  (nucleus)
   Genes: Q59NB8
   Evidence: PMID 11601994